Nicotinate and nicotinamide metabolism in Mycobacterium vanbaalenii (strain DSM 7251 / PYR-1)
Subsystem of Path2Models BMID000000141442, a genome-scale metabolic model of Mycobacterium vanbaalenii (strain DSM 7251 / PYR-1). It holds 22 reactions and 29 genes.
The model assigns no subsystems; reactions are grouped by the KEGG pathway of their KEGG reaction, so a group may be only a fragment of its pathway. Arrows are two-way because the pipeline did not curate directions.

1. L-aspartate:oxygen oxidoreductase, EC 1.4.3.16
   H(+) + hydrogen peroxide + Iminoaspartate ⇌ dioxygen + L-aspartate(1-)  (intracellular)
   Genes: Mvan_2799 or MetaCyc_GIWR_2817_MONOMER

2. L-aspartate:NADP+ oxidoreductase (deaminating), EC 1.4.1.21
   H(+) + H(+) + Iminoaspartate + NADPH ⇌ L-aspartate(1-) + NADP(+)  (intracellular)
   Genes: Mvan_2799

3. L-aspartate:NAD+ oxidoreductase (deaminating), EC 1.4.1.21
   H(+) + H(+) + NADH(2-) + Iminoaspartate ⇌ L-aspartate(1-) + NAD(+)  (intracellular)
   Genes: Mvan_2799

4. Deamido-NAD+:L-glutamine amido-ligase (AMP-forming), EC 6.3.1.5, 6.3.5.1
   H2O + ATP + deamido-NAD(2-) + L-glutamine zwitterion ⇌ H(+) + diphosphate(3-) + AMP + NAD(+) + L-glutamate  (intracellular)
   Genes: Mvan_3940 or MetaCyc_GIWR_3970_MONOMER

5. NAD+ phosphohydrolase, EC 3.6.1.22, 3.6.1.9, 6.5.1.2
   H2O + NAD(+) ⇌ 2 H(+) + AMP + beta-nicotinamide D-ribonucleotide  (intracellular)
   Genes: Mvan_1805 or MetaCyc_GIWR_1814_MONOMER or MetaCyc_GIWR_3009_MONOMER or MetaCyc_GIWR_5787_MONOMER

6. ATP:nicotinamide-nucleotide adenylyltransferase, EC 2.7.7.1, 2.7.7.18
   H(+) + ATP + beta-nicotinamide D-ribonucleotide ⇌ diphosphate(3-) + NAD(+)  (intracellular)
   Genes: Mvan_3926

7. ATP:NAD+ 2'-phosphotransferase, EC 2.7.1.23
   H(+) + NADP(+) + ADP ⇌ ATP + NAD(+)  (intracellular)
   Genes: Mvan_3289 or Mvan_0119 or Mvan_0120 or Mvan_2448 or MetaCyc_GIWR_3310_MONOMER

8. NADPH:NAD+ oxidoreductase, EC 1.6.1.1, 1.6.1.2
   NADPH + NAD(+) ⇌ NADH(2-) + NADP(+)  (intracellular)
   Genes: Mvan_2448 or Mvan_0119 or Mvan_0120 or Mvan_3289 or MetaCyc_GIWR_1050_MONOMER or MetaCyc_GIWR_123_MONOMER or MetaCyc_GIWR_2462_MONOMER

9. NADP+ 2'-phosphohydrolase, EC 3.1.3.-
   H2O + NADP(+) ⇌ NAD(+) + phosphate  (intracellular)

10. deamido-NAD+:ammonia ligase (AMP-forming), EC 6.3.1.5, 6.3.5.1
   H(+) + diphosphate(3-) + AMP + NAD(+) ⇌ NH4(+) + ATP + deamido-NAD(2-)  (intracellular)
   Genes: Mvan_3940 or MetaCyc_GIWR_3970_MONOMER

11. Deamino-NAD+ nucleotidohydrolase, EC 3.6.1.22, 3.6.1.9
   H2O + deamido-NAD(2-) ⇌ 2 H(+) + AMP + nicotinate beta-D-ribonucleotide  (intracellular)
   Genes: Mvan_1805

12. Nicotinate-nucleotide:pyrophosphate phosphoribosyltransferase (carboxylating), EC 2.4.2.19
   2 H(+) + 5-phosphoribosyl diphosphate + quinolinate(2-) ⇌ diphosphate(3-) + CO(2) + nicotinate beta-D-ribonucleotide  (intracellular)
   Genes: Mvan_2800 or MetaCyc_GIWR_2818_MONOMER

13. ATP:nicotinamide-nucleotide adenylyltransferase, EC 2.7.7.1, 2.7.7.18
   H(+) + nicotinate beta-D-ribonucleotide + ATP ⇌ diphosphate(3-) + deamido-NAD(2-)  (intracellular)
   Genes: Mvan_3926 or MetaCyc_GIWR_3956_MONOMER

14. Nicotinate D-ribonucleotide:diphosphate phosphoribosyltransferase, EC 2.4.2.11
   H(+) + nicotinate + 5-phosphoribosyl diphosphate ⇌ diphosphate(3-) + nicotinate beta-D-ribonucleotide  (intracellular)
   Genes: Mvan_4297 or MetaCyc_GIWR_4333_MONOMER

15. Nicotinamide-D-ribonucleotide amidohydrolase, EC 3.5.1.42
   H2O + beta-nicotinamide D-ribonucleotide ⇌ NH4(+) + nicotinate beta-D-ribonucleotide  (intracellular)

16. Nicotinamide amidohydrolase, EC 3.5.1.19
   H2O + nicotinamide ⇌ NH4(+) + nicotinate  (intracellular)
   Genes: Mvan_5728 or MetaCyc_GIWR_3071_MONOMER or MetaCyc_GIWR_3172_MONOMER or MetaCyc_GIWR_5879_MONOMER

17. Nicotinate D-ribonucleoside:orthophosphate ribosyltransferase, EC 2.4.2.1
   H(+) + nicotinate + alpha-D-ribose 1-phosphate(2-) ⇌ beta-D-ribosylnicotinate + phosphate  (intracellular)
   Genes: Mvan_1610

18. NAD nucleosidase, mitochondrial, EC 3.2.2.5, 3.2.2.6, 3.5.1.-
   H2O + NAD(+) ⇌ H(+) + nicotinamide + ADP-D-ribose  (intracellular)

19. N-Ribosylnicotinamide:orthophosphate ribosyltransferase, EC 2.4.2.1
   H(+) + nicotinamide + alpha-D-ribose 1-phosphate(2-) ⇌ beta-nicotinamide D-riboside + phosphate  (intracellular)
   Genes: Mvan_1610

20. Nicotinamide ribonucleotide phosphohydrolase, EC 3.1.3.5
   H2O + beta-nicotinamide D-ribonucleotide ⇌ beta-nicotinamide D-riboside + phosphate  (intracellular)

21. Nicotinamide D-ribonucleotide phosphoribohydrolase, EC 3.2.2.14
   H2O + beta-nicotinamide D-ribonucleotide ⇌ H(+) + nicotinamide + D-ribose 5-phosphate  (intracellular)

22. glycerone phosphate:iminosuccinate alkyltransferase (cyclizing), EC 2.5.1.72
   Iminoaspartate + glycerone phosphate ⇌ 2 H2O + quinolinate(2-) + phosphate  (intracellular)
   Genes: Mvan_2798 or MetaCyc_GIWR_2816_MONOMER

Genes: Mvan_1805, Mvan_2799, MetaCyc_GIWR_2817_MONOMER, Mvan_2798, MetaCyc_GIWR_2816_MONOMER, Mvan_2800, MetaCyc_GIWR_2818_MONOMER, Mvan_1610, Mvan_3926, MetaCyc_GIWR_3956_MONOMER, Mvan_3940, MetaCyc_GIWR_3970_MONOMER, Mvan_4297, MetaCyc_GIWR_4333_MONOMER, Mvan_5728, MetaCyc_GIWR_3071_MONOMER, MetaCyc_GIWR_3172_MONOMER, MetaCyc_GIWR_5879_MONOMER, MetaCyc_GIWR_1814_MONOMER, MetaCyc_GIWR_3009_MONOMER, MetaCyc_GIWR_5787_MONOMER, Mvan_3289, Mvan_0119, Mvan_0120, Mvan_2448, MetaCyc_GIWR_3310_MONOMER, MetaCyc_GIWR_1050_MONOMER, MetaCyc_GIWR_123_MONOMER, MetaCyc_GIWR_2462_MONOMER